One subsystem of Sco-GEM (hongzhonglu/AlphaGEM), a genome-scale metabolic model of Streptomyces coelicolor A3(2): 5 reactions and 14 genes.
The model file names no subsystems; reactions are grouped by the subsystem or pathway that their identifiers have in BiGG, VMH, KEGG or MetaCyc, so a group may be only a fragment of its pathway.

reaction | equation | compartment | EC | gene rule | PMID
fatty-acid-CoA ligase (hexadecanoate) | ATP + CoA + Hexadecanoate (n-C16:0) => AMP + Palmitoyl-CoA (n-C16:0CoA) + Diphosphate | cytoplasm | 6.2.1.3 | SCO6196 or SCO6195 or SCO2131 or SCO2444 or SCO2561 or SCO2720 or SCO3436 or SCO4006 or SCO5983 or SCO6552 or SCO6968 or SCO7244 or SCO4503 or SCO6790 | -
fatty-acid-CoA ligase (hexadecenoate) | ATP + CoA + Hexadecenoate (n-C16:1) => AMP + Hexadecenoyl-CoA (n-C16:1CoA) + Diphosphate | cytoplasm | 6.2.1.3 | SCO6196 or SCO6195 or SCO2131 or SCO2444 or SCO2561 or SCO2720 or SCO3436 or SCO4006 or SCO5983 or SCO6552 or SCO6968 or SCO7244 or SCO4503 or SCO6790 | -
fatty-acid-CoA ligase (octadecanoate) | ATP + CoA + octadecanoate (n-C18:0) => AMP + Diphosphate + Stearoyl-CoA (n-C18:0CoA) | cytoplasm | 6.2.1.3 | SCO6196 or SCO6195 or SCO2131 or SCO2444 or SCO2561 or SCO2720 or SCO3436 or SCO4006 or SCO5983 or SCO6552 or SCO6968 or SCO7244 or SCO4503 or SCO6790 | -
fatty-acid-CoA ligase (octadecenoate) | ATP + CoA + octadecenoate (n-C18:1) => AMP + Octadecenoyl-CoA (n-C18:1CoA) + Diphosphate | cytoplasm | 6.2.1.3 | SCO6196 or SCO6195 or SCO2131 or SCO2444 or SCO2561 or SCO2720 or SCO3436 or SCO4006 or SCO5983 or SCO6552 or SCO6968 or SCO7244 or SCO4503 or SCO6790 | -
fatty-acid-CoA ligase (octanoate) | ATP + CoA + octanoate (n-C8:0) => AMP + Octanoyl-CoA (n-C8:0CoA) + Diphosphate | cytoplasm | 6.2.1.3 | SCO6196 or SCO6195 or SCO2131 or SCO2444 or SCO2561 or SCO2720 or SCO3436 or SCO4006 or SCO5983 or SCO6552 or SCO6968 or SCO7244 or SCO4503 or SCO6790 | -

Subsystem: Fatty acid activation